Cofactor and Prosthetic Group Metabolism in Escherichia coli (genome 562.19823)
Subsystem of BiGGr 562_19823, a genome-scale metabolic model of Escherichia coli (genome 562.19823). It holds 5 reactions and 7 genes.
The model file names no subsystems; reactions are grouped by the subsystem or pathway that their identifiers have in BiGG, VMH, KEGG or MetaCyc, so a group may be only a fragment of its pathway.

1. riboflavin synthase
   5-amino-6-(D-ribitylamino)uracil + (2S)-2-hydroxy-3-oxobutyl phosphate(2-) -> 6,7-dimethyl-8-(1-D-ribityl)lumazine + 2 water + hydrogenphosphate  (cytosol)
   Genes: NOBPDFOK_04135

2. pyridoxal kinase
   ATP(4-) + pyridoxal -> ADP(3-) + hydron + pyridoxal 5'-phosphate(2-)  (cytosol)
   Genes: NOBPDFOK_02000 or NOBPDFOK_02920

3. superoxide dismutase
   2 hydron + 2 superoxide -> hydrogen peroxide + dioxygen  (cytosol)
   Genes: NOBPDFOK_00472 or NOBPDFOK_02900

4. hydroxyethylthiazole kinase
   5-(2-hydroxyethyl)-4-methylthiazole + ATP(4-) -> 4-methyl-5-(2-phosphonatooxyethyl)thiazole(2-) + ADP(3-) + hydron  (cytosol)
   Genes: NOBPDFOK_02352

5. phosphopantothenate-cysteine ligase
   (R)-4'-phosphonatopantothenate(3-) + CTP(4-) + L-cysteine zwitterion -> N-[(R)-4-phosphonatopantothenoyl]-L-cysteinate(3-) + cytidine 5'-monophosphate(2-) + hydron + diphosphate(3-)  (cytosol)
   Genes: NOBPDFOK_00775

Genes: NOBPDFOK_04135, NOBPDFOK_02000, NOBPDFOK_02920, NOBPDFOK_02352, NOBPDFOK_00775, NOBPDFOK_00472, NOBPDFOK_02900